A KEGG organism pathway
Organism: Candidatus Chlorohelix allophototropha (Prokaryotes > Bacteria > Chloroflexota > Chlorohelix) (part 1 of 6)
Projected from a reference pathway through KEGG orthologs, so not all of it need apply to this organism.

Reaction sequence 1
1) Acetyl-[acyl-carrier protein] + Malonyl-[acyl-carrier protein] <=> Acetoacetyl-[acp]. Acetyl-[acyl-carrier protein] + Malonyl-[acyl-carrier protein] <=> Acetoacetyl-[acp] + CO2 + Acyl-carrier protein (R04355, EC 2.3.1.179). Catalysed by 3-oxoacyl-[acyl-carrier-protein] synthase II: fabF (OZ401_000063), fabF (OZ401_004397).
2) Acetoacetyl-[acp] <=> (3R)-3-Hydroxybutanoyl-[acyl-carrier protein]. (3R)-3-Hydroxybutanoyl-[acyl-carrier protein] + NADP+ <=> Acetoacetyl-[acp] + NADPH + H+ (R04533, EC 1.1.1.100). Catalysed by 3-oxoacyl-[acyl-carrier protein] reductase: OZ401_001541, fabG (OZ401_003474), OZ401_003583, fabG (OZ401_004120).
3) (3R)-3-Hydroxybutanoyl-[acyl-carrier protein] <=> But-2-enoyl-[acyl-carrier protein]. (3R)-3-Hydroxybutanoyl-[acyl-carrier protein] <=> But-2-enoyl-[acyl-carrier protein] + H2O (R04428, EC 4.2.1.59). Catalysed by 3-hydroxyacyl-[acyl-carrier-protein] dehydratase: fabZ (OZ401_000637).
4) But-2-enoyl-[acyl-carrier protein] <=> Butyryl-[acp]. Butyryl-[acp] + NAD+ <=> But-2-enoyl-[acyl-carrier protein] + NADH + H+ (R04429, EC 1.3.1.9). Catalysed by enoyl-[acyl-carrier protein] reductase I: OZ401_003894. Alternatively: Butyryl-[acp] + NADP+ <=> But-2-enoyl-[acyl-carrier protein] + NADPH + H+ (R04430, EC 1.3.1.10). Catalysed by enoyl-[acyl-carrier protein] reductase I: OZ401_003894.
5) Butyryl-[acp] + Malonyl-[acyl-carrier protein] <=> 3-Oxohexanoyl-[acp]. Butyryl-[acp] + Malonyl-[acyl-carrier protein] <=> 3-Oxohexanoyl-[acp] + CO2 + Acyl-carrier protein (R04952, EC 2.3.1.179). Catalysed by 3-oxoacyl-[acyl-carrier-protein] synthase II: fabF.
6) 3-Oxohexanoyl-[acp] <=> (3R)-3-Hydroxyhexanoyl-[acyl-carrier protein]. (3R)-3-Hydroxyhexanoyl-[acyl-carrier protein] + NADP+ <=> 3-Oxohexanoyl-[acp] + NADPH + H+ (R04953, EC 1.1.1.100). Catalysed by 3-oxoacyl-[acyl-carrier protein] reductase: OZ401_001541, fabG, OZ401_003583.
7) (3R)-3-Hydroxyhexanoyl-[acyl-carrier protein] <=> trans-Hex-2-enoyl-[acp]. (3R)-3-Hydroxyhexanoyl-[acyl-carrier protein] <=> trans-Hex-2-enoyl-[acp] + H2O (R04954, EC 4.2.1.59). Catalysed by 3-hydroxyacyl-[acyl-carrier-protein] dehydratase: fabZ.
8) trans-Hex-2-enoyl-[acp] <=> Hexanoyl-[acp]. Hexanoyl-[acp] + NAD+ <=> trans-Hex-2-enoyl-[acp] + NADH + H+ (R04955, EC 1.3.1.9). Catalysed by enoyl-[acyl-carrier protein] reductase I: OZ401_003894. Alternatively: Hexanoyl-[acp] + NADP+ <=> trans-Hex-2-enoyl-[acp] + NADPH + H+ (R04956, EC 1.3.1.10). Catalysed by enoyl-[acyl-carrier protein] reductase I: OZ401_003894.
9) Hexanoyl-[acp] + Malonyl-[acyl-carrier protein] <=> 3-Oxooctanoyl-[acp]. Hexanoyl-[acp] + Malonyl-[acyl-carrier protein] <=> 3-Oxooctanoyl-[acp] + CO2 + Acyl-carrier protein (R04957, EC 2.3.1.179). Catalysed by 3-oxoacyl-[acyl-carrier-protein] synthase II: fabF.
10) 3-Oxooctanoyl-[acp] <=> (3R)-3-Hydroxyoctanoyl-[acyl-carrier protein]. (3R)-3-Hydroxyoctanoyl-[acyl-carrier protein] + NADP+ <=> 3-Oxooctanoyl-[acp] + NADPH + H+ (R04536, EC 1.1.1.100). Catalysed by 3-oxoacyl-[acyl-carrier protein] reductase: OZ401_001541, fabG, OZ401_003583.
11) (3R)-3-Hydroxyoctanoyl-[acyl-carrier protein] <=> trans-Oct-2-enoyl-[acp]. (3R)-3-Hydroxyoctanoyl-[acyl-carrier protein] <=> trans-Oct-2-enoyl-[acp] + H2O (R04537, EC 4.2.1.59). Catalysed by 3-hydroxyacyl-[acyl-carrier-protein] dehydratase: fabZ.
12) trans-Oct-2-enoyl-[acp] <=> Octanoyl-[acp]. Octanoyl-[acp] + NAD+ <=> trans-Oct-2-enoyl-[acp] + NADH + H+ (R04958, EC 1.3.1.9). Catalysed by enoyl-[acyl-carrier protein] reductase I: OZ401_003894. Alternatively: Octanoyl-[acp] + NADP+ <=> trans-Oct-2-enoyl-[acp] + NADPH + H+ (R04959, EC 1.3.1.10). Catalysed by enoyl-[acyl-carrier protein] reductase I: OZ401_003894.
13) Octanoyl-[acp] + Malonyl-[acyl-carrier protein] <=> 3-Oxodecanoyl-[acp]. Octanoyl-[acp] + Malonyl-[acyl-carrier protein] <=> 3-Oxodecanoyl-[acp] + CO2 + Acyl-carrier protein (R04960, EC 2.3.1.179). Catalysed by 3-oxoacyl-[acyl-carrier-protein] synthase II: fabF.
14) 3-Oxodecanoyl-[acp] <=> (3R)-3-Hydroxydecanoyl-[acyl-carrier protein]. (3R)-3-Hydroxydecanoyl-[acyl-carrier protein] + NADP+ <=> 3-Oxodecanoyl-[acp] + NADPH (R04534, EC 1.1.1.100). Catalysed by 3-oxoacyl-[acyl-carrier protein] reductase: OZ401_001541, fabG, OZ401_003583.
15) (3R)-3-Hydroxydecanoyl-[acyl-carrier protein] <=> trans-Dec-2-enoyl-[acp]. (3R)-3-Hydroxydecanoyl-[acyl-carrier protein] <=> trans-Dec-2-enoyl-[acp] + H2O (R04535, EC 4.2.1.59). Catalysed by 3-hydroxyacyl-[acyl-carrier-protein] dehydratase: fabZ.
16) trans-Dec-2-enoyl-[acp] <=> Decanoyl-[acp]. Decanoyl-[acp] + NAD+ <=> trans-Dec-2-enoyl-[acp] + NADH + H+ (R04961, EC 1.3.1.9). Catalysed by enoyl-[acyl-carrier protein] reductase I: OZ401_003894. Alternatively: Decanoyl-[acp] + NADP+ <=> trans-Dec-2-enoyl-[acp] + NADPH + H+ (R04962, EC 1.3.1.10). Catalysed by enoyl-[acyl-carrier protein] reductase I: OZ401_003894.
17) Decanoyl-[acp] + Malonyl-[acyl-carrier protein] <=> 3-Oxododecanoyl-[acp]. Decanoyl-[acp] + Malonyl-[acyl-carrier protein] <=> 3-Oxododecanoyl-[acp] + CO2 + Acyl-carrier protein (R04963, EC 2.3.1.179). Catalysed by 3-oxoacyl-[acyl-carrier-protein] synthase II: fabF.
18) 3-Oxododecanoyl-[acp] <=> (3R)-3-Hydroxydodecanoyl-[acyl-carrier protein]. (3R)-3-Hydroxydodecanoyl-[acyl-carrier protein] + NADP+ <=> 3-Oxododecanoyl-[acp] + NADPH + H+ (R04964, EC 1.1.1.100). Catalysed by 3-oxoacyl-[acyl-carrier protein] reductase: OZ401_001541, fabG, OZ401_003583.
19) (3R)-3-Hydroxydodecanoyl-[acyl-carrier protein] <=> trans-Dodec-2-enoyl-[acp]. (3R)-3-Hydroxydodecanoyl-[acyl-carrier protein] <=> trans-Dodec-2-enoyl-[acp] + H2O (R04965, EC 4.2.1.59). Catalysed by 3-hydroxyacyl-[acyl-carrier-protein] dehydratase: fabZ.
20) trans-Dodec-2-enoyl-[acp] <=> Dodecanoyl-[acyl-carrier protein]. Dodecanoyl-[acyl-carrier protein] + NAD+ <=> trans-Dodec-2-enoyl-[acp] + NADH + H+ (R04724, EC 1.3.1.9). Catalysed by enoyl-[acyl-carrier protein] reductase I: OZ401_003894. Alternatively: Dodecanoyl-[acyl-carrier protein] + NADP+ <=> trans-Dodec-2-enoyl-[acp] + NADPH + H+ (R04725, EC 1.3.1.10). Catalysed by enoyl-[acyl-carrier protein] reductase I: OZ401_003894.
21) Dodecanoyl-[acyl-carrier protein] + Malonyl-[acyl-carrier protein] <=> 3-Oxotetradecanoyl-[acp]. Dodecanoyl-[acyl-carrier protein] + Malonyl-[acyl-carrier protein] <=> 3-Oxotetradecanoyl-[acp] + CO2 + Acyl-carrier protein (R04726, EC 2.3.1.179). Catalysed by 3-oxoacyl-[acyl-carrier-protein] synthase II: fabF.
22) 3-Oxotetradecanoyl-[acp] <=> (3R)-3-Hydroxytetradecanoyl-[acyl-carrier protein]. (3R)-3-Hydroxytetradecanoyl-[acyl-carrier protein] + NADP+ <=> 3-Oxotetradecanoyl-[acp] + NADPH + H+ (R04566, EC 1.1.1.100). Catalysed by 3-oxoacyl-[acyl-carrier protein] reductase: OZ401_001541, fabG, OZ401_003583.
23) (3R)-3-Hydroxytetradecanoyl-[acyl-carrier protein] <=> trans-Tetradec-2-enoyl-[acp]. (3R)-3-Hydroxytetradecanoyl-[acyl-carrier protein] <=> trans-Tetradec-2-enoyl-[acp] + H2O (R04568, EC 4.2.1.59). Catalysed by 3-hydroxyacyl-[acyl-carrier-protein] dehydratase: fabZ.
24) trans-Tetradec-2-enoyl-[acp] <=> Tetradecanoyl-[acp]. Tetradecanoyl-[acp] + NAD+ <=> trans-Tetradec-2-enoyl-[acp] + NADH + H+ (R04966, EC 1.3.1.9). Catalysed by enoyl-[acyl-carrier protein] reductase I: OZ401_003894. Alternatively: Tetradecanoyl-[acp] + NADP+ <=> trans-Tetradec-2-enoyl-[acp] + NADPH + H+ (R04967, EC 1.3.1.10). Catalysed by enoyl-[acyl-carrier protein] reductase I: OZ401_003894.
25) Tetradecanoyl-[acp] + Malonyl-[acyl-carrier protein] <=> 3-Oxohexadecanoyl-[acp]. Tetradecanoyl-[acp] + Malonyl-[acyl-carrier protein] <=> 3-Oxohexadecanoyl-[acp] + CO2 + Acyl-carrier protein (R04968, EC 2.3.1.179). Catalysed by 3-oxoacyl-[acyl-carrier-protein] synthase II: fabF.
26) 3-Oxohexadecanoyl-[acp] <=> (3R)-3-Hydroxypalmitoyl-[acyl-carrier protein]. (3R)-3-Hydroxypalmitoyl-[acyl-carrier protein] + NADP+ <=> 3-Oxohexadecanoyl-[acp] + NADPH + H+ (R04543, EC 1.1.1.100). Catalysed by 3-oxoacyl-[acyl-carrier protein] reductase: OZ401_001541, fabG, OZ401_003583.
27) (3R)-3-Hydroxypalmitoyl-[acyl-carrier protein] <=> trans-Hexadec-2-enoyl-[acp]. (3R)-3-Hydroxypalmitoyl-[acyl-carrier protein] <=> trans-Hexadec-2-enoyl-[acp] + H2O (R04544, EC 4.2.1.59). Catalysed by 3-hydroxyacyl-[acyl-carrier-protein] dehydratase: fabZ.
28) trans-Hexadec-2-enoyl-[acp] <=> Hexadecanoyl-[acp]. Hexadecanoyl-[acp] + NAD+ <=> trans-Hexadec-2-enoyl-[acp] + NADH + H+ (R04969, EC 1.3.1.9). Catalysed by enoyl-[acyl-carrier protein] reductase I: OZ401_003894. Alternatively: Hexadecanoyl-[acp] + NADP+ <=> trans-Hexadec-2-enoyl-[acp] + NADPH + H+ (R04970, EC 1.3.1.10). Catalysed by enoyl-[acyl-carrier protein] reductase I: OZ401_003894.

Reaction sequence 2 (genes listed for only part of it)
1) Acetyl-CoA + Oxaloacetate <=> Citrate. Citrate + CoA <=> Acetyl-CoA + H2O + Oxaloacetate (R00351, EC 2.3.3.1, 2.3.3.5). Catalysed by citrate synthase: OZ401_003758; 2-methylcitrate synthase: OZ401_003847.
2) Citrate <=> Isocitrate. Citrate <=> cis-Aconitate + H2O (R01325, EC 4.2.1.3). Catalysed by aconitate hydratase A / 2-methylisocitrate dehydratase: acnA (OZ401_000520). Then: Isocitrate <=> cis-Aconitate + H2O (R01900, EC 4.2.1.3). Catalysed by aconitate hydratase A / 2-methylisocitrate dehydratase: acnA. Alternatively: Citrate <=> Isocitrate (R01324, EC 4.2.1.3). Catalysed by aconitate hydratase A / 2-methylisocitrate dehydratase: acnA.
3) Isocitrate <=> 2-Oxoglutarate. Isocitrate + NADP+ <=> Oxalosuccinate + NADPH + H+ (R01899, EC 1.1.1.42). Catalysed by isocitrate dehydrogenase: OZ401_000641. Then: Oxalosuccinate <=> 2-Oxoglutarate + CO2 (R00268, EC 1.1.1.42). Catalysed by isocitrate dehydrogenase: OZ401_000641. Alternatively: Isocitrate + NADP+ <=> 2-Oxoglutarate + CO2 + NADPH + H+ (R00267, EC 1.1.1.42). Catalysed by isocitrate dehydrogenase: OZ401_000641. Alternatively: Isocitrate + NAD+ <=> 2-Oxoglutarate + CO2 + NADH + H+ (R00709, EC 1.1.1.41). Catalysed by isocitrate dehydrogenase (NAD+): OZ401_003759.
4) 2-Oxoglutarate + Enzyme N6-(lipoyl)lysine => [Dihydrolipoyllysine-residue succinyltransferase] S-succinyldihydrolipoyllysine. Reaction R00621 then R03316 or R01700. No gene is listed for this step.
5) [Dihydrolipoyllysine-residue succinyltransferase] S-succinyldihydrolipoyllysine => Succinyl-CoA + Enzyme N6-(dihydrolipoyl)lysine. Reaction R02570. No gene is listed for this step.
6) Enzyme N6-(dihydrolipoyl)lysine <=> Enzyme N6-(lipoyl)lysine. Enzyme N6-(dihydrolipoyl)lysine + NAD+ <=> Enzyme N6-(lipoyl)lysine + NADH + H+ (R07618, EC 1.8.1.4). Catalysed by dihydrolipoyl dehydrogenase: lpdA (OZ401_000926), OZ401_001068.
* Alternative to steps 4-5: 2-Oxoglutarate <=> Succinyl-CoA. 2 Reduced ferredoxin + Succinyl-CoA + CO2 + 2 H+ <=> 2 Oxidized ferredoxin + 2-Oxoglutarate + CoA (R01197, EC 1.2.7.11, 1.2.7.3). Catalysed by 2-oxoglutarate/2-oxoacid ferredoxin oxidoreductase subunit alpha: vorB (OZ401_001015), OZ401_003248; 2-oxoglutarate/2-oxoacid ferredoxin oxidoreductase subunit beta: OZ401_001014, OZ401_003247; 2-oxoglutarate ferredoxin oxidoreductase subunit delta: OZ401_001016; 2-oxoglutarate ferredoxin oxidoreductase subunit gamma: OZ401_001013.
7) Succinyl-CoA <=> Succinate. ATP + Succinate + CoA <=> ADP + Orthophosphate + Succinyl-CoA (R00405, EC 6.2.1.5). Catalysed by succinyl-CoA synthetase alpha subunit: sucD (OZ401_002849); succinyl-CoA synthetase beta subunit: sucC (OZ401_002848). Alternatively: Succinyl-CoA + Acetate <=> Acetyl-CoA + Succinate (R10343, EC 2.8.3.18). Catalysed by succinyl-CoA:acetate CoA-transferase: OZ401_004158.
8) Succinate <=> Fumarate. Quinone + Succinate <=> Hydroquinone + Fumarate (R02164, EC 1.3.5.1). Catalysed by succinate dehydrogenase flavoprotein subunit: sdhA (OZ401_003637); succinate dehydrogenase iron-sulfur subunit: OZ401_003636; succinate dehydrogenase cytochrome b subunit: sdhC (OZ401_003639); succinate dehydrogenase membrane anchor subunit: OZ401_003638.
9) Fumarate <=> (S)-Malate. (S)-Malate <=> Fumarate + H2O (R01082, EC 4.2.1.2). Catalysed by fumarate hydratase subunit alpha: OZ401_003420; fumarate hydratase subunit beta: OZ401_003421.
10) (S)-Malate <=> Oxaloacetate. (S)-Malate + NAD+ <=> Oxaloacetate + NADH + H+ (R00342, EC 1.1.1.37). Catalysed by malate dehydrogenase: mdh (OZ401_000405).

Reaction sequence 3
1) beta-D-Glucose 6-phosphate <=> D-Glucono-1,5-lactone 6-phosphate. beta-D-Glucose 6-phosphate + NADP+ <=> D-Glucono-1,5-lactone 6-phosphate + NADPH + H+ (R02736, EC 1.1.1.363, 1.1.1.49). Catalysed by glucose-6-phosphate 1-dehydrogenase: zwf (OZ401_003715). Alternatively: beta-D-Glucose 6-phosphate + NAD+ <=> D-Glucono-1,5-lactone 6-phosphate + NADH + H+ (R10907, EC 1.1.1.363). Catalysed by glucose-6-phosphate 1-dehydrogenase: zwf.
2) D-Glucono-1,5-lactone 6-phosphate <=> 6-Phospho-D-gluconate. D-Glucono-1,5-lactone 6-phosphate + H2O <=> 6-Phospho-D-gluconate (R02035, EC 3.1.1.31). Catalysed by 6-phosphogluconolactonase: pgl (OZ401_003713).
3) 6-Phospho-D-gluconate <=> D-Ribulose 5-phosphate. 6-Phospho-D-gluconate + NADP+ <=> D-Ribulose 5-phosphate + CO2 + NADPH + H+ (R01528, EC 1.1.1.44). Catalysed by 6-phosphogluconate dehydrogenase: gnd (OZ401_003716), gnd (OZ401_005081). Alternatively: 6-Phospho-D-gluconate + NAD+ <=> D-Ribulose 5-phosphate + CO2 + NADH + H+ (R10221, EC 1.1.1.343). Catalysed by 6-phosphogluconate dehydrogenase: gnd.
4) D-Ribulose 5-phosphate <=> D-Xylulose 5-phosphate (R01529, EC 5.1.3.1). Catalysed by ribulose-phosphate 3-epimerase: rpe (OZ401_002091), rpe (OZ401_004486).
5) From the product of step 3: D-Ribulose 5-phosphate <=> D-Ribose 5-phosphate. D-Ribose 5-phosphate <=> D-Ribulose 5-phosphate (R01056, EC 5.3.1.6). Catalysed by ribose 5-phosphate isomerase A: rpiA (OZ401_002438).
6) D-Ribose 5-phosphate + D-Xylulose 5-phosphate <=> Sedoheptulose 7-phosphate + D-Glyceraldehyde 3-phosphate. Sedoheptulose 7-phosphate + D-Glyceraldehyde 3-phosphate <=> D-Ribose 5-phosphate + D-Xylulose 5-phosphate (R01641, EC 2.2.1.1). Catalysed by transketolase: tkt (OZ401_002093), tkt (OZ401_003718).
7) Sedoheptulose 7-phosphate + D-Glyceraldehyde 3-phosphate <=> D-Erythrose 4-phosphate + D-Fructose 6-phosphate (R08575, EC 2.2.1.2). Catalysed by transaldolase: tal (OZ401_003717), OZ401_003997.
8) D-Erythrose 4-phosphate + D-Xylulose 5-phosphate <=> D-Fructose 6-phosphate + D-Glyceraldehyde 3-phosphate. D-Fructose 6-phosphate + D-Glyceraldehyde 3-phosphate <=> D-Erythrose 4-phosphate + D-Xylulose 5-phosphate (R01067, EC 2.2.1.1). Catalysed by transketolase: tkt.
9) D-Fructose 6-phosphate <=> alpha-D-Glucose 6-phosphate. alpha-D-Glucose 6-phosphate <=> D-Fructose 6-phosphate (R13199, EC 5.3.1.9). Catalysed by glucose-6-phosphate isomerase: pgi (OZ401_001297).
10) alpha-D-Glucose 6-phosphate <=> beta-D-Glucose 6-phosphate (R02739, EC 5.3.1.9). Catalysed by glucose-6-phosphate isomerase: pgi.

Reaction sequence 4
1) Pyruvate <=> (S)-2-Acetolactate. (S)-2-Acetolactate + CO2 <=> 2 Pyruvate (R00226, EC 2.2.1.6). Catalysed by acetolactate synthase I/II/III large subunit: ilvB (OZ401_000741), OZ401_001827; acetolactate synthase I/III small subunit: ilvN (OZ401_000740).
2) (S)-2-Acetolactate <=> 3-Hydroxy-3-methyl-2-oxobutanoic acid (R05071, EC 1.1.1.86). Catalysed by ketol-acid reductoisomerase: ilvC (OZ401_000738).
3) 3-Hydroxy-3-methyl-2-oxobutanoic acid => (R)-2,3-Dihydroxy-3-methylbutanoate. (R)-2,3-Dihydroxy-3-methylbutanoate + NADP+ <=> 3-Hydroxy-3-methyl-2-oxobutanoic acid + NADPH + H+ (R04440, EC 1.1.1.86). Catalysed by ketol-acid reductoisomerase: ilvC.
* Alternative to steps 2-3: (S)-2-Acetolactate => (R)-2,3-Dihydroxy-3-methylbutanoate. (R)-2,3-Dihydroxy-3-methylbutanoate + NADP+ <=> (S)-2-Acetolactate + NADPH + H+ (R04439, EC 1.1.1.86). Catalysed by ketol-acid reductoisomerase: ilvC.
4) (R)-2,3-Dihydroxy-3-methylbutanoate <=> 3-Methyl-2-oxobutanoic acid. (R)-2,3-Dihydroxy-3-methylbutanoate <=> 3-Methyl-2-oxobutanoic acid + H2O (R04441, EC 4.2.1.9). Catalysed by dihydroxy-acid dehydratase: ilvD (OZ401_000219), ilvD (OZ401_003193).
5) 3-Methyl-2-oxobutanoic acid <=> L-Valine. L-Valine + 2-Oxoglutarate <=> 3-Methyl-2-oxobutanoic acid + L-Glutamate (R01214, EC 2.6.1.42). Catalysed by branched-chain amino acid aminotransferase: OZ401_004080.
6) New starting compound: 2-Oxobutanoate <=> (S)-2-Aceto-2-hydroxybutanoate. Pyruvate + 2-Oxobutanoate <=> (S)-2-Aceto-2-hydroxybutanoate + CO2 (R08648, EC 2.2.1.6). Catalysed by acetolactate synthase I/II/III large subunit: ilvB, OZ401_001827; acetolactate synthase I/III small subunit: ilvN.
7) (S)-2-Aceto-2-hydroxybutanoate <=> (R)-3-Hydroxy-3-methyl-2-oxopentanoate (R05069, EC 1.1.1.86). Catalysed by ketol-acid reductoisomerase: ilvC.
8) (R)-3-Hydroxy-3-methyl-2-oxopentanoate => (R)-2,3-Dihydroxy-3-methylpentanoate. (R)-2,3-Dihydroxy-3-methylpentanoate + NADP+ <=> (R)-3-Hydroxy-3-methyl-2-oxopentanoate + NADPH + H+ (R05068, EC 1.1.1.86). Catalysed by ketol-acid reductoisomerase: ilvC.
9) (R)-2,3-Dihydroxy-3-methylpentanoate <=> (S)-3-Methyl-2-oxopentanoic acid. (R)-2,3-Dihydroxy-3-methylpentanoate <=> (S)-3-Methyl-2-oxopentanoic acid + H2O (R05070, EC 4.2.1.9). Catalysed by dihydroxy-acid dehydratase: ilvD.
10) (S)-3-Methyl-2-oxopentanoic acid <=> L-Isoleucine. L-Isoleucine + 2-Oxoglutarate <=> (S)-3-Methyl-2-oxopentanoic acid + L-Glutamate (R02199, EC 2.6.1.42). Catalysed by branched-chain amino acid aminotransferase: OZ401_004080.

Reaction sequence 5
1) 5-Phospho-alpha-D-ribose 1-diphosphate + L-Glutamine <=> 5-Phosphoribosylamine. 5-Phosphoribosylamine + Diphosphate + L-Glutamate <=> L-Glutamine + 5-Phospho-alpha-D-ribose 1-diphosphate + H2O (R01072, EC 2.4.2.14). Catalysed by amidophosphoribosyltransferase: purF (OZ401_001671).
2) 5-Phosphoribosylamine <=> 5'-Phosphoribosylglycinamide. ATP + 5-Phosphoribosylamine + Glycine <=> ADP + Orthophosphate + 5'-Phosphoribosylglycinamide (R04144, EC 6.3.4.13). Catalysed by phosphoribosylamine---glycine ligase: purD (OZ401_001672).
3) 5'-Phosphoribosylglycinamide <=> 5'-Phosphoribosyl-N-formylglycinamide. 10-Formyltetrahydrofolate + 5'-Phosphoribosylglycinamide <=> Tetrahydrofolate + 5'-Phosphoribosyl-N-formylglycinamide (R04325, EC 2.1.2.2). Catalysed by phosphoribosylglycinamide formyltransferase 1: OZ401_001475.
4) 5'-Phosphoribosyl-N-formylglycinamide <=> 2-(Formamido)-N1-(5'-phosphoribosyl)acetamidine. ATP + 5'-Phosphoribosyl-N-formylglycinamide + L-Glutamine + H2O <=> ADP + Orthophosphate + 2-(Formamido)-N1-(5'-phosphoribosyl)acetamidine + L-Glutamate (R04463, EC 6.3.5.3). Catalysed by phosphoribosylformylglycinamidine synthase subunit PurQ / glutaminase: purQ (OZ401_001508); phosphoribosylformylglycinamidine synthase subunit PurSL: purL (OZ401_003995).
5) 2-(Formamido)-N1-(5'-phosphoribosyl)acetamidine <=> Aminoimidazole ribotide. ATP + 2-(Formamido)-N1-(5'-phosphoribosyl)acetamidine <=> ADP + Orthophosphate + Aminoimidazole ribotide (R04208, EC 6.3.3.1). Catalysed by phosphoribosylformylglycinamidine cyclo-ligase: purM (OZ401_004582).
6) Aminoimidazole ribotide <=> 5-Carboxyamino-1-(5-phospho-D-ribosyl)imidazole. ATP + Aminoimidazole ribotide + HCO3- <=> ADP + Orthophosphate + 5-Carboxyamino-1-(5-phospho-D-ribosyl)imidazole (R07404, EC 6.3.4.18). Catalysed by 5-(carboxyamino)imidazole ribonucleotide synthase: purK (OZ401_002680).
7) 5-Carboxyamino-1-(5-phospho-D-ribosyl)imidazole <=> 1-(5-Phospho-D-ribosyl)-5-amino-4-imidazolecarboxylate (R07405, EC 5.4.99.18). Catalysed by 5-(carboxyamino)imidazole ribonucleotide mutase: purE (OZ401_000324).
8) 1-(5-Phospho-D-ribosyl)-5-amino-4-imidazolecarboxylate <=> 1-(5'-Phosphoribosyl)-5-amino-4-(N-succinocarboxamide)-imidazole. ATP + 1-(5-Phospho-D-ribosyl)-5-amino-4-imidazolecarboxylate + L-Aspartate <=> ADP + Orthophosphate + 1-(5'-Phosphoribosyl)-5-amino-4-(N-succinocarboxamide)-imidazole (R04591, EC 6.3.2.6). Catalysed by phosphoribosylaminoimidazole-succinocarboxamide synthase: OZ401_001474.
9) 1-(5'-Phosphoribosyl)-5-amino-4-(N-succinocarboxamide)-imidazole <=> 1-(5'-Phosphoribosyl)-5-amino-4-imidazolecarboxamide. 1-(5'-Phosphoribosyl)-5-amino-4-(N-succinocarboxamide)-imidazole <=> Fumarate + 1-(5'-Phosphoribosyl)-5-amino-4-imidazolecarboxamide (R04559, EC 4.3.2.2). Catalysed by adenylosuccinate lyase: purB (OZ401_004698).
10) 1-(5'-Phosphoribosyl)-5-amino-4-imidazolecarboxamide <=> 1-(5'-Phosphoribosyl)-5-formamido-4-imidazolecarboxamide. 10-Formyltetrahydrofolate + 1-(5'-Phosphoribosyl)-5-amino-4-imidazolecarboxamide <=> Tetrahydrofolate + 1-(5'-Phosphoribosyl)-5-formamido-4-imidazolecarboxamide (R04560, EC 2.1.2.3). Catalysed by phosphoribosylaminoimidazolecarboxamide formyltransferase / IMP cyclohydrolase: purH (OZ401_003846).
11) 1-(5'-Phosphoribosyl)-5-formamido-4-imidazolecarboxamide <=> IMP. IMP + H2O <=> 1-(5'-Phosphoribosyl)-5-formamido-4-imidazolecarboxamide (R01127, EC 3.5.4.10). Catalysed by phosphoribosylaminoimidazolecarboxamide formyltransferase / IMP cyclohydrolase: purH.

Reaction sequence 6
1) alpha-D-Glucose <=> alpha-D-Glucose 6-phosphate. ATP + alpha-D-Glucose <=> ADP + alpha-D-Glucose 6-phosphate (R01786, EC 2.7.1.2). Catalysed by glucokinase: OZ401_000510, OZ401_001962, OZ401_004116.
2) alpha-D-Glucose 6-phosphate <=> D-Fructose 6-phosphate. Reaction R13199 (pgi), as in step 9 of reaction sequence 3.
3) D-Fructose 6-phosphate <=> D-Fructose 1,6-bisphosphate. ATP + D-Fructose 6-phosphate <=> ADP + D-Fructose 1,6-bisphosphate (R00756, EC 2.7.1.11). Catalysed by 6-phosphofructokinase 1: pfkA (OZ401_003850); ATP-dependent phosphofructokinase / diphosphate-dependent phosphofructokinase: OZ401_001882, OZ401_004676.
4) D-Fructose 1,6-bisphosphate <=> Glycerone phosphate + D-Glyceraldehyde 3-phosphate (R01068, EC 4.1.2.13). Catalysed by fructose-bisphosphate aldolase, class I: OZ401_002814.
5) Glycerone phosphate <=> D-Glyceraldehyde 3-phosphate. D-Glyceraldehyde 3-phosphate <=> Glycerone phosphate (R01015, EC 5.3.1.1). Catalysed by triosephosphate isomerase (TIM): tpiA (OZ401_004106).
6) D-Glyceraldehyde 3-phosphate <=> 3-Phospho-D-glyceroyl phosphate. D-Glyceraldehyde 3-phosphate + Orthophosphate + NAD+ <=> 3-Phospho-D-glyceroyl phosphate + NADH + H+ (R01061, EC 1.2.1.12). Catalysed by glyceraldehyde 3-phosphate dehydrogenase (phosphorylating): OZ401_001984, gap (OZ401_002092).
7) 3-Phospho-D-glyceroyl phosphate <=> 3-Phospho-D-glycerate. ATP + 3-Phospho-D-glycerate <=> ADP + 3-Phospho-D-glyceroyl phosphate (R01512, EC 2.7.2.3). Catalysed by phosphoglycerate kinase: OZ401_004105.
8) 3-Phospho-D-glycerate <=> 2-Phospho-D-glycerate. 2-Phospho-D-glycerate <=> 3-Phospho-D-glycerate (R01518, EC 5.4.2.12). Catalysed by 2,3-bisphosphoglycerate-independent phosphoglycerate mutase: gpmI (OZ401_000343).
9) 2-Phospho-D-glycerate <=> Phosphoenolpyruvate. 2-Phospho-D-glycerate <=> Phosphoenolpyruvate + H2O (R00658, EC 4.2.1.11). Catalysed by enolase 1/2/3: eno (OZ401_003441).
10) Phosphoenolpyruvate <=> Pyruvate. ATP + Pyruvate <=> ADP + Phosphoenolpyruvate (R00200, EC 2.7.1.40). Catalysed by pyruvate kinase: pyk (OZ401_001161).

Reaction sequence 7
1) Oxaloacetate <=> Phosphoenolpyruvate. GTP + Oxaloacetate <=> GDP + Phosphoenolpyruvate + CO2 (R00431, EC 4.1.1.32). Catalysed by phosphoenolpyruvate carboxykinase (GTP): OZ401_003755. Alternatively: ITP + Oxaloacetate <=> IDP + Phosphoenolpyruvate + CO2 (R00726, EC 4.1.1.32). Catalysed by phosphoenolpyruvate carboxykinase (GTP): OZ401_003755.
2) Phosphoenolpyruvate <=> 2-Phospho-D-glycerate. Reaction R00658 (eno), as in step 9 of reaction sequence 6.
3) 2-Phospho-D-glycerate <=> 3-Phospho-D-glycerate. Reaction R01518 (gpmI), as in step 8 of reaction sequence 6.
4) 3-Phospho-D-glycerate <=> 3-Phospho-D-glyceroyl phosphate. Reaction R01512 (OZ401_004105), as in step 7 of reaction sequence 6.
5) 3-Phospho-D-glyceroyl phosphate <=> D-Glyceraldehyde 3-phosphate. Reaction R01061 (OZ401_001984, gap), as in step 6 of reaction sequence 6.
6) D-Glyceraldehyde 3-phosphate <=> Glycerone phosphate. Reaction R01015 (tpiA), as in step 5 of reaction sequence 6.
7) Glycerone phosphate + D-Glyceraldehyde 3-phosphate <=> D-Fructose 1,6-bisphosphate. Reaction R01068 (OZ401_002814), as in step 4 of reaction sequence 6.
8) D-Fructose 1,6-bisphosphate <=> D-Fructose 6-phosphate. D-Fructose 1,6-bisphosphate + H2O <=> D-Fructose 6-phosphate + Orthophosphate (R00762, EC 3.1.3.11). Catalysed by fructose-1,6-bisphosphatase II: glpX (OZ401_000234), OZ401_002095.

Reaction sequence 8
1) Chorismate <=> Isochorismate (R01717, EC 5.4.4.2). Catalysed by menaquinone-specific isochorismate synthase: OZ401_003631.
2) Isochorismate <=> 2-Succinyl-5-enolpyruvyl-6-hydroxy-3-cyclohexene-1-carboxylate. Isochorismate + 2-Oxoglutarate <=> 2-Succinyl-5-enolpyruvyl-6-hydroxy-3-cyclohexene-1-carboxylate + CO2 (R08165, EC 2.2.1.9). Catalysed by 2-succinyl-5-enolpyruvyl-6-hydroxy-3-cyclohexene-1-carboxylate synthase: menD (OZ401_003630).
3) 2-Succinyl-5-enolpyruvyl-6-hydroxy-3-cyclohexene-1-carboxylate <=> (1R,6R)-6-Hydroxy-2-succinylcyclohexa-2,4-diene-1-carboxylate. 2-Succinyl-5-enolpyruvyl-6-hydroxy-3-cyclohexene-1-carboxylate <=> (1R,6R)-6-Hydroxy-2-succinylcyclohexa-2,4-diene-1-carboxylate + Pyruvate (R08166, EC 4.2.99.20). Catalysed by 2-succinyl-6-hydroxy-2,4-cyclohexadiene-1-carboxylate synthase: menH (OZ401_003629).
4) (1R,6R)-6-Hydroxy-2-succinylcyclohexa-2,4-diene-1-carboxylate <=> 2-Succinylbenzoate. 2-Succinylbenzoate + H2O <=> (1R,6R)-6-Hydroxy-2-succinylcyclohexa-2,4-diene-1-carboxylate (R04031, EC 4.2.1.113). Catalysed by o-succinylbenzoate synthase: menC (OZ401_002205).
5) 2-Succinylbenzoate <=> 2-Succinylbenzoyl-CoA. ATP + 2-Succinylbenzoate + CoA <=> AMP + Diphosphate + 2-Succinylbenzoyl-CoA (R04030, EC 6.2.1.26). Catalysed by o-succinylbenzoate---CoA ligase: OZ401_003627.
6) 2-Succinylbenzoyl-CoA <=> 1,4-Dihydroxy-2-naphthoyl-CoA. 2-Succinylbenzoyl-CoA <=> 1,4-Dihydroxy-2-naphthoyl-CoA + H2O (R07263, EC 4.1.3.36). Catalysed by naphthoate synthase: menB (OZ401_003628).
7) 1,4-Dihydroxy-2-naphthoyl-CoA <=> 1,4-Dihydroxy-2-naphthoate. 1,4-Dihydroxy-2-naphthoyl-CoA + H2O <=> 1,4-Dihydroxy-2-naphthoate + CoA (R07262, EC 3.1.2.28). Catalysed by 1,4-dihydroxy-2-naphthoyl-CoA hydrolase: OZ401_004369.
8) 1,4-Dihydroxy-2-naphthoate + all-trans-Polyprenyl diphosphate <=> Demethylmenaquinol. all-trans-Polyprenyl diphosphate + 1,4-Dihydroxy-2-naphthoate <=> Demethylmenaquinol + Diphosphate + CO2 (R10757, EC 2.5.1.74). Catalysed by 1,4-dihydroxy-2-naphthoate polyprenyltransferase: OZ401_003626.
9) Demethylmenaquinol <=> Menaquinol. Demethylmenaquinol + S-Adenosyl-L-methionine <=> Menaquinol + S-Adenosyl-L-homocysteine (R09736, EC 2.1.1.163). Catalysed by demethylmenaquinone methyltransferase / 2-methoxy-6-polyprenyl-1,4-benzoquinol methylase: OZ401_000282, ubiE (OZ401_003572).

Reaction sequence 9
1) D-Glyceraldehyde 3-phosphate + Pyruvate <=> 1-Deoxy-D-xylulose 5-phosphate. Pyruvate + D-Glyceraldehyde 3-phosphate <=> 1-Deoxy-D-xylulose 5-phosphate + CO2 (R05636, EC 2.2.1.7). Catalysed by 1-deoxy-D-xylulose-5-phosphate synthase: dxs (OZ401_002693).
2) 1-Deoxy-D-xylulose 5-phosphate <=> 2-C-Methyl-D-erythritol 4-phosphate. 2-C-Methyl-D-erythritol 4-phosphate + NADP+ <=> 1-Deoxy-D-xylulose 5-phosphate + NADPH + H+ (R05688, EC 1.1.1.267). Catalysed by 1-deoxy-D-xylulose-5-phosphate reductoisomerase: OZ401_004387.
3) 2-C-Methyl-D-erythritol 4-phosphate <=> 4-(Cytidine 5'-diphospho)-2-C-methyl-D-erythritol. 2-C-Methyl-D-erythritol 4-phosphate + CTP <=> 4-(Cytidine 5'-diphospho)-2-C-methyl-D-erythritol + Diphosphate (R05633, EC 2.7.7.60). Catalysed by 2-C-methyl-D-erythritol 4-phosphate cytidylyltransferase / 2-C-methyl-D-erythritol 2,4-cyclodiphosphate synthase: ispD (OZ401_000050).
4) 4-(Cytidine 5'-diphospho)-2-C-methyl-D-erythritol <=> 2-Phospho-4-(cytidine 5'-diphospho)-2-C-methyl-D-erythritol. 4-(Cytidine 5'-diphospho)-2-C-methyl-D-erythritol + ATP <=> 2-Phospho-4-(cytidine 5'-diphospho)-2-C-methyl-D-erythritol + ADP (R05634, EC 2.7.1.148). Catalysed by 4-diphosphocytidyl-2-C-methyl-D-erythritol kinase: ispE (OZ401_003903).
5) 2-Phospho-4-(cytidine 5'-diphospho)-2-C-methyl-D-erythritol <=> 2-C-Methyl-D-erythritol 2,4-cyclodiphosphate. 2-Phospho-4-(cytidine 5'-diphospho)-2-C-methyl-D-erythritol <=> 2-C-Methyl-D-erythritol 2,4-cyclodiphosphate + CMP (R05637, EC 4.6.1.12). Catalysed by 2-C-methyl-D-erythritol 4-phosphate cytidylyltransferase / 2-C-methyl-D-erythritol 2,4-cyclodiphosphate synthase: ispD.
6) 2-C-Methyl-D-erythritol 2,4-cyclodiphosphate <=> 1-Hydroxy-2-methyl-2-butenyl 4-diphosphate. 2-C-Methyl-D-erythritol 2,4-cyclodiphosphate + 2 Reduced ferredoxin <=> 1-Hydroxy-2-methyl-2-butenyl 4-diphosphate + H2O + 2 Oxidized ferredoxin (R08689, EC 1.17.7.1). Catalysed by (E)-4-hydroxy-3-methylbut-2-enyl-diphosphate synthase: ispG (OZ401_003739). Alternatively: 1-Hydroxy-2-methyl-2-butenyl 4-diphosphate + H2O + Oxidized flavodoxin <=> 2-C-Methyl-D-erythritol 2,4-cyclodiphosphate + Reduced flavodoxin (R10859, EC 1.17.7.3). Catalysed by (E)-4-hydroxy-3-methylbut-2-enyl-diphosphate synthase: ispG.
7) 1-Hydroxy-2-methyl-2-butenyl 4-diphosphate <=> Isopentenyl diphosphate. 1-Hydroxy-2-methyl-2-butenyl 4-diphosphate + 2 Reduced ferredoxin + 2 H+ <=> Isopentenyl diphosphate + 2 Oxidized ferredoxin + H2O (R05884, EC 1.17.7.4). Catalysed by 4-hydroxy-3-methylbut-2-en-1-yl diphosphate reductase: ispH (OZ401_000020).
8) Isopentenyl diphosphate <=> Dimethylallyl diphosphate (R01123, EC 5.3.3.2). Catalysed by isopentenyl-diphosphate Delta-isomerase: fni (OZ401_002694).

Reaction sequence 10
1) Phosphoenolpyruvate + D-Erythrose 4-phosphate <=> 2-Dehydro-3-deoxy-D-arabino-heptonate 7-phosphate. Phosphoenolpyruvate + D-Erythrose 4-phosphate + H2O <=> 2-Dehydro-3-deoxy-D-arabino-heptonate 7-phosphate + Orthophosphate (R01826, EC 2.5.1.54). Catalysed by 3-deoxy-7-phosphoheptulonate synthase: OZ401_001385; 3-deoxy-7-phosphoheptulonate synthase: aroF (OZ401_000280).
2) 2-Dehydro-3-deoxy-D-arabino-heptonate 7-phosphate <=> 3-Dehydroquinate. 2-Dehydro-3-deoxy-D-arabino-heptonate 7-phosphate <=> 3-Dehydroquinate + Orthophosphate (R03083, EC 4.2.3.4). Catalysed by shikimate kinase / 3-dehydroquinate synthase: aroB (OZ401_002054).
3) 3-Dehydroquinate <=> 3-Dehydroshikimate. 3-Dehydroquinate <=> 3-Dehydroshikimate + H2O (R03084, EC 4.2.1.10). Catalysed by 3-dehydroquinate dehydratase II: aroQ (OZ401_002497).
4) 3-Dehydroshikimate <=> Shikimate. Shikimate + NADP+ <=> 3-Dehydroshikimate + NADPH + H+ (R02413, EC 1.1.1.25). Catalysed by shikimate dehydrogenase: aroE (OZ401_001120).
5) Shikimate <=> Shikimate 3-phosphate. ATP + Shikimate <=> ADP + Shikimate 3-phosphate (R02412, EC 2.7.1.71). Catalysed by shikimate kinase / 3-dehydroquinate synthase: aroB.
6) Shikimate 3-phosphate <=> 5-O-(1-Carboxyvinyl)-3-phosphoshikimate. Phosphoenolpyruvate + Shikimate 3-phosphate <=> Orthophosphate + 5-O-(1-Carboxyvinyl)-3-phosphoshikimate (R03460, EC 2.5.1.19). Catalysed by 3-phosphoshikimate 1-carboxyvinyltransferase: aroA (OZ401_002299).
7) 5-O-(1-Carboxyvinyl)-3-phosphoshikimate <=> Chorismate. 5-O-(1-Carboxyvinyl)-3-phosphoshikimate <=> Chorismate + Orthophosphate (R01714, EC 4.2.3.5). Catalysed by chorismate synthase: aroC (OZ401_003881).

Reaction sequence 11
1) Chorismate <=> Anthranilate. Chorismate + Ammonia <=> Anthranilate + Pyruvate + H2O (R00985, EC 4.1.3.27). Catalysed by anthranilate synthase component I: trpE (OZ401_000268); anthranilate synthase component II: OZ401_000269. Alternatively: Chorismate + L-Glutamine <=> Anthranilate + Pyruvate + L-Glutamate (R00986, EC 4.1.3.27). Catalysed by anthranilate synthase component I: trpE; anthranilate synthase component II: OZ401_000269.
2) Anthranilate <=> N-(5-Phospho-D-ribosyl)anthranilate. N-(5-Phospho-D-ribosyl)anthranilate + Diphosphate <=> Anthranilate + 5-Phospho-alpha-D-ribose 1-diphosphate (R01073, EC 2.4.2.18). Catalysed by anthranilate phosphoribosyltransferase: trpD (OZ401_000271).
3) N-(5-Phospho-D-ribosyl)anthranilate <=> 1-(2-Carboxyphenylamino)-1-deoxy-D-ribulose 5-phosphate (R03509, EC 5.3.1.24). Catalysed by phosphoribosylanthranilate isomerase: OZ401_000273.
4) 1-(2-Carboxyphenylamino)-1-deoxy-D-ribulose 5-phosphate <=> Indoleglycerol phosphate. 1-(2-Carboxyphenylamino)-1-deoxy-D-ribulose 5-phosphate <=> Indoleglycerol phosphate + CO2 + H2O (R03508, EC 4.1.1.48). Catalysed by indole-3-glycerol phosphate synthase: trpC (OZ401_000272).
5) Indoleglycerol phosphate <=> L-Tryptophan. L-Serine + Indoleglycerol phosphate <=> L-Tryptophan + D-Glyceraldehyde 3-phosphate + H2O (R02722, EC 4.2.1.20). Catalysed by tryptophan synthase alpha chain: trpA (OZ401_000277); tryptophan synthase beta chain: trpB (OZ401_000274); tryptophan synthase beta chain: OZ401_002148.

Reaction sequence 12
1) L-Glutamate <=> N-Acetyl-L-glutamate. Acetyl-CoA + L-Glutamate <=> CoA + N-Acetyl-L-glutamate (R00259, EC 2.3.1.1). Catalysed by amino-acid N-acetyltransferase: OZ401_004272, arsN2 (OZ401_004410); glutamate N-acetyltransferase / amino-acid N-acetyltransferase: argJ (OZ401_001766).
2) N-Acetyl-L-glutamate <=> N-Acetyl-L-glutamate 5-phosphate. ATP + N-Acetyl-L-glutamate <=> ADP + N-Acetyl-L-glutamate 5-phosphate (R02649, EC 2.7.2.8). Catalysed by acetylglutamate kinase: argB (OZ401_002909).
3) N-Acetyl-L-glutamate 5-phosphate <=> N-Acetyl-L-glutamate 5-semialdehyde. N-Acetyl-L-glutamate 5-semialdehyde + Orthophosphate + NADP+ <=> N-Acetyl-L-glutamate 5-phosphate + NADPH + H+ (R03443, EC 1.2.1.38). Catalysed by N-acetyl-gamma-glutamyl-phosphate reductase: argC (OZ401_003438).
4) N-Acetyl-L-glutamate 5-semialdehyde <=> N-Acetylornithine. N-Acetylornithine + 2-Oxoglutarate <=> N-Acetyl-L-glutamate 5-semialdehyde + L-Glutamate (R02283, EC 2.6.1.11). Catalysed by acetylornithine/N-succinyldiaminopimelate aminotransferase: OZ401_001805.

This pathway is Metabolic pathways - Candidatus Chlorohelix allophototropha.
KEGG pathway call01100
Class: Pathway map
